# Sulfur metabolism - Klebsiella sp. X13
KEGG pathway rao00920
Organism: Klebsiella sp. X13 (Prokaryotes > Bacteria > Enterobacteria > Klebsiella)
Projected from a reference pathway through KEGG orthologs, so not all of it need apply to this organism.
Class: Metabolism > Energy metabolism

Sulfur is an essential element for life and the metabolism of organic sulfur compounds plays an important role in the global sulfur cycle. Sulfur occurs in various oxidation states ranging from +6 in sulfate to -2 in sulfide (H2S). Sulfate reduction can occur in both an energy consuming assimilatory pathway and an energy producing dissimilatory pathway. The assimilatory pathway, which is found in a wide range of organisms, produces reduced sulfur compounds for the biosynthesis of S-containing amino acids and does not lead to direct excretion of sulfide. In the dissimilatory pathway, which is restricted to obligatory anaerobic bacterial and archaeal lineages, sulfate (or sulfur) is the terminal electron acceptor of the respiratory chain producing large quantities of inorganic sulfide. Both pathways start from the activation of sulfate by reaction with ATP to form adenylyl sulfate (APS). In the assimilatory pathway APS is converted to 3'-phosphoadenylyl sulfate (PAPS) and then reduced to sulfite, and sulfite is further reduced to sulfide by the assimilatory sulfite reductase. In the dissimilatory pathway APS is directly reduced to sulfite, and sulfite is further reduced to sulfide by the dissimilatory sulfite reductase. The capacity for oxidation of sulfur is quite widespread among bacteria and archaea, comprising phototrophs and chemolithoautotrophs. The SOX (sulfur-oxidation) system is a well-known sulfur oxidation pathway and is found in both photosynthetic and non-photosynthetic sulfur-oxidizing bacteria. Green sulfur bacteria and purple sulfur bacteria carry out anoxygenic photosynthesis with reduced sulfur compounds such as sulfide and elemental sulfur, as well as thiosulfate (in some species with the SOX system), as the electron donor for photoautotrophic growth. In some chemolithoautotrophic sulfur oxidizers (such as Thiobacillus denitrificans), it has been suggested that dissimilatory sulfur reduction enzymes operate in the reverse direction, forming a sulfur oxidation pathway from sulfite to APS and then to sulfate.

Assimilatory sulfate reduction, sulfate => H2S (module M00176, complete in this genome)
Step 1: Sulfate <=> Adenylyl sulfate. ATP + Sulfate <=> Diphosphate + Adenylyl sulfate (R00529, EC 2.7.7.4). Catalysed by sulfate adenylyltransferase subunit 1: DSD31_05235; sulfate adenylyltransferase subunit 2: DSD31_05230.
Step 2: Adenylyl sulfate => 3'-Phosphoadenylyl sulfate. ATP + Adenylyl sulfate <=> ADP + 3'-Phosphoadenylyl sulfate (R00509, EC 2.7.1.25). Catalysed by adenylylsulfate kinase: cysC (DSD31_05240).
Step 3: 3'-Phosphoadenylyl sulfate => Sulfite. Thioredoxin + 3'-Phosphoadenylyl sulfate <=> Thioredoxin disulfide + Sulfite + Adenosine 3',5'-bisphosphate (R02021, EC 1.8.4.8). Catalysed by phosphoadenosine phosphosulfate reductase: cysH (DSD31_05215).
Step 4: Sulfite <=> Hydrogen sulfide. Hydrogen sulfide + 3 NADP+ + 3 H2O <=> Sulfite + 3 NADPH + 3 H+ (R00858, EC 1.8.1.2). Catalysed by sulfite reductase (NADPH) flavoprotein alpha-component: DSD31_05205; sulfite reductase (NADPH) hemoprotein beta-component: cysI (DSD31_05210).

Cysteine biosynthesis, serine => cysteine (module M00021, complete in this genome)
Step 1: L-Serine => O-Acetyl-L-serine. L-Serine + Acetyl-CoA <=> O-Acetyl-L-serine + CoA (R00586, EC 2.3.1.30). Catalysed by serine O-acetyltransferase: DSD31_00795.
Step 2: O-Acetyl-L-serine + Hydrogen sulfide => L-Cysteine. O-Acetyl-L-serine + Hydrogen sulfide <=> L-Cysteine + Acetate (R00897, EC 2.5.1.47). Catalysed by cysteine synthase: DSD31_19745.

Further reactions
  3-(Methylthio)propanoate => 3-(Methylthio)propanoyl-CoA. ATP + 3-(Methylthio)propanoate + CoA <=> AMP + Diphosphate + 3-(Methylthio)propanoyl-CoA (R10820, EC 6.2.1.44). Catalysed by 3-(methylthio)propionyl---CoA ligase: DSD31_15600.
  3'-Phosphoadenylyl sulfate => Adenylyl sulfate. 3'-Phosphoadenylyl sulfate + H2O <=> Adenylyl sulfate + Orthophosphate (R00508, EC 3.1.3.7). Catalysed by 3'(2'), 5'-bisphosphate nucleotidase: DSD31_23335.
  O-Succinyl-L-homoserine + Hydrogen sulfide => Succinate + L-Homocysteine. O-Succinyl-L-homoserine + Hydrogen sulfide <=> L-Homocysteine + Succinate (R01288, EC 2.5.1.48). Catalysed by cystathionine gamma-synthase: DSD31_25190.
  Dimethyl sulfoxide => Dimethyl sulfide. Dimethyl sulfide + Menaquinone + H2O <=> Dimethyl sulfoxide + Menaquinol (R09501, EC 1.8.5.3). Catalysed by anaerobic dimethyl sulfoxide reductase subunit B: dmsB (DSD31_16920); anaerobic dimethyl sulfoxide reductase subunit C: DSD31_16915.
  Thiosulfate => Sulfite. Thiosulfate + Cyanide ion <=> Sulfite + Thiocyanate (R01931, EC 2.8.1.1). Catalysed by thiosulfate/3-mercaptopyruvate sulfurtransferase: DSD31_06600; thiosulfate sulfurtransferase: DSD31_01815.
  L-Homoserine => O-Succinyl-L-homoserine. Succinyl-CoA + L-Homoserine <=> CoA + O-Succinyl-L-homoserine (R01777, EC 2.3.1.46). Catalysed by homoserine O-succinyltransferase/O-acetyltransferase: DSD31_24395.
  Taurine => Sulfite. Taurine + 2-Oxoglutarate + Oxygen <=> Sulfite + Aminoacetaldehyde + Succinate + CO2 (R05320, EC 1.14.11.17). Catalysed by taurine dioxygenase: DSD31_20255.
  Alkanesulfonate => Sulfite. Alkanesulfonate + Reduced FMN + Oxygen <=> Aldehyde + FMN + Sulfite + H2O (R07210, EC 1.14.14.5). Catalysed by FMN reductase: DSD31_16700; alkanesulfonate monooxygenase: ssuD (DSD31_05030), DSD31_10760, ssuD (DSD31_16710).
  Methanesulfonic acid => Sulfite. Methanesulfonic acid + Reduced FMN + Oxygen <=> FMN + Sulfite + H2O + Formaldehyde (R10206, EC 1.14.14.34, 1.14.14.5). Catalysed by FMN reductase: DSD31_16700; alkanesulfonate monooxygenase: ssuD, DSD31_10760.

Other genes on the map
  DSD31_06930: sulfate ABC transporter substrate-binding protein [K02048]
  DSD31_00545: sulfate ABC transporter substrate-binding protein [K23163]
  DSD31_06935: sulfate/thiosulfate ABC transporter permease CysT [K02046]
  DSD31_06940: sulfate/thiosulfate ABC transporter permease CysW [K02047]
  DSD31_06945: sulfate/thiosulfate ABC transporter ATP-binding protein CysA [K02045; EC 7.3.2.3]
  DSD31_20270: taurine ABC transporter substrate-binding protein [K15551]
  DSD31_23495: taurine ABC transporter substrate-binding protein [K15551]
  DSD31_20260: taurine ABC transporter permease TauC [K15552]
  DSD31_23490: ABC transporter permease [K15552]
  DSD31_20265: taurine ABC transporter ATP-binding subunit [K10831; EC 7.6.2.7]
  DSD31_05070: sulfonate ABC transporter substrate-binding protein [K15553]
  DSD31_10770: ABC transporter substrate-binding protein [K15553]
  DSD31_10775: ABC transporter substrate-binding protein [K15553]
  DSD31_16705: sulfonate ABC transporter substrate-binding protein [K15553]
  DSD31_20405: alkanesulfonate-binding protein [K15553]
  DSD31_10780: ABC transporter permease subunit [K15554]
  DSD31_16715: aliphatic sulfonate ABC transporter permease SsuC [K15554]
  DSD31_20400: ABC transporter permease [K15554]
  DSD31_10785: ABC transporter ATP-binding protein [K15555; EC 7.6.2.14]
  DSD31_16720: aliphatic sulfonates ABC transporter ATP-binding protein [K15555; EC 7.6.2.14]
  DSD31_20395: ABC transporter ATP-binding protein [K15555; EC 7.6.2.14]
  cysK (DSD31_07000): cysteine synthase
  DSD31_16925: dimethylsulfoxide reductase subunit

Modules complete in this genome
  Cysteine biosynthesis, serine => cysteine (M00021)
  Assimilatory sulfate reduction, sulfate => H2S (M00176)
